Pathway: Nucleotide excision repair - Halomonas sp. H10-59
KEGG pathway hahq03420
Organism: Halomonas sp. H10-59 (Prokaryotes > Bacteria > other Gammaproteobacteria > Oceanospirillales)
Genes are placed on KEGG's reference pathway by orthology. The organism may not use every step.
Only part of this genome's gene assignments is listed here.
Class: Genetic Information Processing > Replication and repair

Genes
* uvrB (NFG57_09660): excinuclease ABC subunit B [K03702]
